Sedimentibacter.8_gf (freiburgermsu/MSCommunity): Glyoxylate and dicarboxylate metabolism
Organism: an organism or community that the file does not name
7 reactions and 2 genes.
The model file names no subsystems; reactions are grouped by the subsystem or pathway that their identifiers have in BiGG, VMH, KEGG or MetaCyc, so a group may be only a fragment of its pathway.

1. (3R)-3-Hydroxybutanoyl-CoA hydro-lyase, EC 4.2.1.55
   (R)-3-Hydroxybutanoyl-CoA <=> H2O + Crotonyl-CoA  (cytosol)
   Genes: fde5fbd4507f68a2eabc92fb449d9965_414

2. Glycolate:oxygen 2-oxidoreductase, EC 1.1.3.15
   O2 + Glycolate => H2O2 + Glyoxalate  (cytosol)
   Genes: fde5fbd4507f68a2eabc92fb449d9965_924

3. hydroxypyruvate aldose-ketose-isomerase, EC 5.3.1.22
   Hydroxypyruvate => Tartronate semialdehyde  (cytosol)

4. hydrogen-peroxide:hydrogen-peroxide oxidoreductase, EC 1.11.1.21, 1.11.1.6
   2 H2O2 => 2 H2O + O2  (cytosol)

5. D-Glycerate:NADP+ oxidoreductase (carboxylating), EC 1.1.1.92
   NADP + CO2 + Glycerate => NADPH + 2 H+ + Oxaloglycolate  (cytosol)

6. tartrate dehydrogenase, EC 1.1.1.93
   Oxaloglycolate + NADH + H+ => NAD + Tartrate  (cytosol)

7. (R,R)-tartrate hydro-lyase (oxaloacetate-forming), EC 4.2.1.32
   Tartrate => H2O + Oxaloacetate  (cytosol)

Genes: fde5fbd4507f68a2eabc92fb449d9965_414, fde5fbd4507f68a2eabc92fb449d9965_924